Pathway: Biosynthesis of secondary metabolites - Amycolatopsis mediterranei S699 (part 1 of 3)
KEGG pathway amm01110
Organism: Amycolatopsis mediterranei S699 (Prokaryotes > Bacteria > Actinomycetota > Amycolatopsis)
Projected from a reference pathway through KEGG orthologs, so not all of it need apply to this organism.
Class: Pathway map

## Heme biosynthesis, plants and bacteria, glutamate => heme (module M00121, complete in this genome)
1) L-Glutamate <=> L-Glutamyl-tRNA(Glu). tRNA(Glu) + L-Glutamate + ATP <=> L-Glutamyl-tRNA(Glu) + Diphosphate + AMP (R05578, EC 6.1.1.17). Catalysed by glutamyl-tRNA synthetase: gltX (AMES_4087).
2) L-Glutamyl-tRNA(Glu) <=> (S)-4-Amino-5-oxopentanoate. L-Glutamyl-tRNA(Glu) + NADPH + H+ <=> (S)-4-Amino-5-oxopentanoate + tRNA(Glu) + NADP+ (R04109, EC 1.2.1.70). Catalysed by glutamyl-tRNA reductase: hemA (AMES_0479).
3) (S)-4-Amino-5-oxopentanoate <=> 5-Aminolevulinate. 5-Aminolevulinate <=> (S)-4-Amino-5-oxopentanoate (R02272, EC 5.4.3.8). Catalysed by glutamate-1-semialdehyde 2,1-aminomutase: hemL (AMES_0493), hemL (AMES_0558).
4) 5-Aminolevulinate <=> Porphobilinogen. 2 5-Aminolevulinate <=> Porphobilinogen + 2 H2O (R00036, EC 4.2.1.24). Catalysed by porphobilinogen synthase: hemB (AMES_0484).
5) Porphobilinogen <=> Hydroxymethylbilane. 4 Porphobilinogen + H2O <=> Hydroxymethylbilane + 4 Ammonia (R00084, EC 2.5.1.61). Catalysed by hydroxymethylbilane synthase: hemC (AMES_0480).
6) Hydroxymethylbilane <=> Uroporphyrinogen III. Hydroxymethylbilane <=> Uroporphyrinogen III + H2O (R03165, EC 4.2.1.75). Catalysed by uroporphyrinogen-III synthase: hemD (AMES_1119), hemD (AMES_1124); uroporphyrinogen III methyltransferase / synthase: hemD (AMES_0481).
7) Uroporphyrinogen III <=> Coproporphyrinogen III. Uroporphyrinogen III <=> Coproporphyrinogen III + 4 CO2 (R03197, EC 4.1.1.37). Catalysed by uroporphyrinogen decarboxylase: hemE (AMES_2615).
8) Coproporphyrinogen III <=> Protoporphyrinogen IX. Coproporphyrinogen III + Oxygen <=> Protoporphyrinogen IX + 2 CO2 + 2 H2O (R03220, EC 1.3.3.3). Catalysed by coproporphyrinogen III oxidase: hemF (AMES_2760).
9) Protoporphyrinogen IX <=> Protoporphyrin. Protoporphyrinogen IX + 3 Oxygen <=> Protoporphyrin + 3 Hydrogen peroxide (R03222, EC 1.3.3.4). Catalysed by protoporphyrinogen/coproporphyrinogen III oxidase: hemY (AMES_2616). Alternatively: Protoporphyrinogen IX + 3 Quinone <=> Protoporphyrin + 3 Hydroquinone (R09489, EC 1.3.5.3). Catalysed by menaquinone-dependent protoporphyrinogen oxidase: hemG (AMES_4107).
10) Protoporphyrin <=> Heme. Protoporphyrin + Fe2+ <=> Heme + 2 H+ (R00310, EC 4.98.1.1). Catalysed by protoporphyrin/coproporphyrin ferrochelatase: hemH (AMES_4878).

## Valine/isoleucine biosynthesis, pyruvate => valine / 2-oxobutanoate => isoleucine (module M00019, complete in this genome)
1) Pyruvate <=> (S)-2-Acetolactate. (S)-2-Acetolactate + CO2 <=> 2 Pyruvate (R00226, EC 2.2.1.6). Catalysed by acetolactate synthase I/II/III large subunit: ilvB (AMES_0334), ilvB (AMES_1673), ilvB (AMES_2593), ilvB (AMES_2986), ilvB (AMES_7766); acetolactate synthase I/III small subunit: ilvH (AMES_1674).
2) (S)-2-Acetolactate <=> 3-Hydroxy-3-methyl-2-oxobutanoic acid (R05071, EC 1.1.1.86). Catalysed by ketol-acid reductoisomerase: ilvC (AMES_1675).
3) 3-Hydroxy-3-methyl-2-oxobutanoic acid <=> (R)-2,3-Dihydroxy-3-methylbutanoate. (R)-2,3-Dihydroxy-3-methylbutanoate + NADP+ <=> 3-Hydroxy-3-methyl-2-oxobutanoic acid + NADPH + H+ (R04440, EC 1.1.1.86). Catalysed by ketol-acid reductoisomerase: ilvC.
- Alternative to steps 2-3: (S)-2-Acetolactate => (R)-2,3-Dihydroxy-3-methylbutanoate. (R)-2,3-Dihydroxy-3-methylbutanoate + NADP+ <=> (S)-2-Acetolactate + NADPH + H+ (R04439, EC 1.1.1.86). Catalysed by ketol-acid reductoisomerase: ilvC.
4) (R)-2,3-Dihydroxy-3-methylbutanoate <=> 3-Methyl-2-oxobutanoic acid. (R)-2,3-Dihydroxy-3-methylbutanoate <=> 3-Methyl-2-oxobutanoic acid + H2O (R04441, EC 4.2.1.9). Catalysed by dihydroxy-acid dehydratase: ilvD (AMES_1671), ilvD (AMES_7390).
5) 3-Methyl-2-oxobutanoic acid <=> L-Valine. L-Valine + 2-Oxoglutarate <=> 3-Methyl-2-oxobutanoic acid + L-Glutamate (R01214, EC 2.6.1.42). Catalysed by branched-chain amino acid aminotransferase: ilvE (AMES_2159), ilvE (AMES_4696).
6) New starting compound: 2-Oxobutanoate <=> (S)-2-Aceto-2-hydroxybutanoate. Pyruvate + 2-Oxobutanoate <=> (S)-2-Aceto-2-hydroxybutanoate + CO2 (R08648, EC 2.2.1.6). Catalysed by acetolactate synthase I/II/III large subunit: ilvB; acetolactate synthase I/III small subunit: ilvH.
7) (S)-2-Aceto-2-hydroxybutanoate <=> (R)-3-Hydroxy-3-methyl-2-oxopentanoate (R05069, EC 1.1.1.86). Catalysed by ketol-acid reductoisomerase: ilvC.
8) (R)-3-Hydroxy-3-methyl-2-oxopentanoate <=> (R)-2,3-Dihydroxy-3-methylpentanoate. (R)-2,3-Dihydroxy-3-methylpentanoate + NADP+ <=> (R)-3-Hydroxy-3-methyl-2-oxopentanoate + NADPH + H+ (R05068, EC 1.1.1.86). Catalysed by ketol-acid reductoisomerase: ilvC.
9) (R)-2,3-Dihydroxy-3-methylpentanoate <=> (S)-3-Methyl-2-oxopentanoic acid. (R)-2,3-Dihydroxy-3-methylpentanoate <=> (S)-3-Methyl-2-oxopentanoic acid + H2O (R05070, EC 4.2.1.9). Catalysed by dihydroxy-acid dehydratase: ilvD.
10) (S)-3-Methyl-2-oxopentanoic acid <=> L-Isoleucine. L-Isoleucine + 2-Oxoglutarate <=> (S)-3-Methyl-2-oxopentanoic acid + L-Glutamate (R02199, EC 2.6.1.42). Catalysed by branched-chain amino acid aminotransferase: ilvE.

## Histidine biosynthesis, PRPP => histidine (module M00026, complete in this genome)
1) 5-Phospho-alpha-D-ribose 1-diphosphate <=> 1-(5-Phospho-D-ribosyl)-ATP. 1-(5-Phospho-D-ribosyl)-ATP + Diphosphate <=> ATP + 5-Phospho-alpha-D-ribose 1-diphosphate (R01071, EC 2.4.2.17). Catalysed by ATP phosphoribosyltransferase: hisG (AMES_4855).
2) 1-(5-Phospho-D-ribosyl)-ATP <=> Phosphoribosyl-AMP. 1-(5-Phospho-D-ribosyl)-ATP + H2O <=> Phosphoribosyl-AMP + Diphosphate (R04035, EC 3.6.1.31). Catalysed by phosphoribosyl-ATP pyrophosphohydrolase: hisE (AMES_4856).
3) Phosphoribosyl-AMP <=> 5-(5-Phospho-D-ribosylaminoformimino)-1-(5-phosphoribosyl)-imidazole-4-carboxamide. Phosphoribosyl-AMP + H2O <=> 5-(5-Phospho-D-ribosylaminoformimino)-1-(5-phosphoribosyl)-imidazole-4-carboxamide (R04037, EC 3.5.4.19). Catalysed by phosphoribosyl-AMP cyclohydrolase: hisI (AMES_2258).
4) 5-(5-Phospho-D-ribosylaminoformimino)-1-(5-phosphoribosyl)-imidazole-4-carboxamide <=> N-(5'-Phospho-D-1'-ribulosylformimino)-5-amino-1-(5''-phospho-D-ribosyl)-4-imidazolecarboxamide (R04640, EC 5.3.1.16). Catalysed by phosphoribosyl isomerase A: hisA (AMES_2245).
5) N-(5'-Phospho-D-1'-ribulosylformimino)-5-amino-1-(5''-phospho-D-ribosyl)-4-imidazolecarboxamide <=> D-erythro-1-(Imidazol-4-yl)glycerol 3-phosphate. N-(5'-Phospho-D-1'-ribulosylformimino)-5-amino-1-(5''-phospho-D-ribosyl)-4-imidazolecarboxamide + L-Glutamine <=> D-erythro-1-(Imidazol-4-yl)glycerol 3-phosphate + 1-(5'-Phosphoribosyl)-5-amino-4-imidazolecarboxamide + L-Glutamate (R04558, EC 4.3.2.10). Catalysed by imidazole glycerol-phosphate synthase subunit HisF: hisF (AMES_2256); imidazole glycerol-phosphate synthase subunit HisH: hisH (AMES_2243).
6) D-erythro-1-(Imidazol-4-yl)glycerol 3-phosphate <=> 3-(Imidazol-4-yl)-2-oxopropyl phosphate. D-erythro-1-(Imidazol-4-yl)glycerol 3-phosphate <=> 3-(Imidazol-4-yl)-2-oxopropyl phosphate + H2O (R03457, EC 4.2.1.19). Catalysed by imidazoleglycerol-phosphate dehydratase: hisB (AMES_2230).
7) 3-(Imidazol-4-yl)-2-oxopropyl phosphate <=> L-Histidinol phosphate. L-Histidinol phosphate + 2-Oxoglutarate <=> 3-(Imidazol-4-yl)-2-oxopropyl phosphate + L-Glutamate (R03243, EC 2.6.1.9). Catalysed by histidinol-phosphate aminotransferase: hisC (AMES_0267), hisC (AMES_2228), hisC (AMES_6943).
8) L-Histidinol phosphate <=> L-Histidinol. L-Histidinol phosphate + H2O <=> L-Histidinol + Orthophosphate (R03013, EC 3.1.3.15). Catalysed by histidinol-phosphatase (PHP family): AMES_4556; histidinol-phosphatase: suhB (AMES_0975).
9) L-Histidinol <=> L-Histidinal. L-Histidinol + NAD+ <=> L-Histidinal + NADH + H+ (R03012, EC 1.1.1.23). Catalysed by histidinol dehydrogenase: hisD (AMES_2227).
10) L-Histidinal <=> L-Histidine. L-Histidinal + H2O + NAD+ <=> L-Histidine + NADH + H+ (R01163, EC 1.1.1.23). Catalysed by histidinol dehydrogenase: hisD.

## C5 isoprenoid biosynthesis, non-mevalonate pathway (module M00096, complete in this genome)
1) D-Glyceraldehyde 3-phosphate + Pyruvate <=> 1-Deoxy-D-xylulose 5-phosphate. Pyruvate + D-Glyceraldehyde 3-phosphate <=> 1-Deoxy-D-xylulose 5-phosphate + CO2 (R05636, EC 2.2.1.7). Catalysed by 1-deoxy-D-xylulose-5-phosphate synthase: dxs (AMES_2590).
2) 1-Deoxy-D-xylulose 5-phosphate <=> 2-C-Methyl-D-erythritol 4-phosphate. 2-C-Methyl-D-erythritol 4-phosphate + NADP+ <=> 1-Deoxy-D-xylulose 5-phosphate + NADPH + H+ (R05688, EC 1.1.1.267). Catalysed by 1-deoxy-D-xylulose-5-phosphate reductoisomerase: dxr (AMES_2020).
3) 2-C-Methyl-D-erythritol 4-phosphate <=> 4-(Cytidine 5'-diphospho)-2-C-methyl-D-erythritol. 2-C-Methyl-D-erythritol 4-phosphate + CTP <=> 4-(Cytidine 5'-diphospho)-2-C-methyl-D-erythritol + Diphosphate (R05633, EC 2.7.7.60). Catalysed by 2-C-methyl-D-erythritol 4-phosphate cytidylyltransferase: ispD (AMES_2162), ispD (AMES_8548).
4) 4-(Cytidine 5'-diphospho)-2-C-methyl-D-erythritol <=> 2-Phospho-4-(cytidine 5'-diphospho)-2-C-methyl-D-erythritol. 4-(Cytidine 5'-diphospho)-2-C-methyl-D-erythritol + ATP <=> 2-Phospho-4-(cytidine 5'-diphospho)-2-C-methyl-D-erythritol + ADP (R05634, EC 2.7.1.148). Catalysed by 4-diphosphocytidyl-2-C-methyl-D-erythritol kinase: ispE (AMES_8119).
5) 2-Phospho-4-(cytidine 5'-diphospho)-2-C-methyl-D-erythritol <=> 2-C-Methyl-D-erythritol 2,4-cyclodiphosphate. 2-Phospho-4-(cytidine 5'-diphospho)-2-C-methyl-D-erythritol <=> 2-C-Methyl-D-erythritol 2,4-cyclodiphosphate + CMP (R05637, EC 4.6.1.12). Catalysed by 2-C-methyl-D-erythritol 2,4-cyclodiphosphate synthase: ispF (AMES_8549).
6) 2-C-Methyl-D-erythritol 2,4-cyclodiphosphate <=> 1-Hydroxy-2-methyl-2-butenyl 4-diphosphate. 2-C-Methyl-D-erythritol 2,4-cyclodiphosphate + 2 Reduced ferredoxin <=> 1-Hydroxy-2-methyl-2-butenyl 4-diphosphate + H2O + 2 Oxidized ferredoxin (R08689, EC 1.17.7.1). Catalysed by (E)-4-hydroxy-3-methylbut-2-enyl-diphosphate synthase: gcpE (AMES_2022). Alternatively: 1-Hydroxy-2-methyl-2-butenyl 4-diphosphate + H2O + Oxidized flavodoxin <=> 2-C-Methyl-D-erythritol 2,4-cyclodiphosphate + Reduced flavodoxin (R10859, EC 1.17.7.3). Catalysed by (E)-4-hydroxy-3-methylbut-2-enyl-diphosphate synthase: gcpE.
7) 1-Hydroxy-2-methyl-2-butenyl 4-diphosphate <=> Isopentenyl diphosphate. 1-Hydroxy-2-methyl-2-butenyl 4-diphosphate + 2 Reduced ferredoxin + 2 H+ <=> Isopentenyl diphosphate + 2 Oxidized ferredoxin + H2O (R05884, EC 1.17.7.4). Catalysed by 4-hydroxy-3-methylbut-2-en-1-yl diphosphate reductase: lytB (AMES_7933).
8) Isopentenyl diphosphate <=> Dimethylallyl diphosphate (R01123, EC 5.3.3.2). Catalysed by isopentenyl-diphosphate Delta-isomerase: idi (AMES_8862).

## Siroheme biosynthesis, glutamyl-tRNA => siroheme (module M00846, complete in this genome)
1) L-Glutamyl-tRNA(Glu) <=> (S)-4-Amino-5-oxopentanoate. Reaction R04109 (hemA), as in step 2 of module M00121.
2) (S)-4-Amino-5-oxopentanoate <=> 5-Aminolevulinate. Reaction R02272 (hemL), as in step 3 of module M00121.
3) 5-Aminolevulinate <=> Porphobilinogen. Reaction R00036 (hemB), as in step 4 of module M00121.
4) Porphobilinogen <=> Hydroxymethylbilane. Reaction R00084 (hemC), as in step 5 of module M00121.
5) Hydroxymethylbilane <=> Uroporphyrinogen III. Reaction R03165 (hemD), as in step 6 of module M00121.
6) Uroporphyrinogen III <=> Precorrin 2. 2 S-Adenosyl-L-methionine + Uroporphyrinogen III <=> 2 S-Adenosyl-L-homocysteine + Precorrin 2 (R03194, EC 2.1.1.107). Catalysed by uroporphyrin-III C-methyltransferase / precorrin-2 dehydrogenase / sirohydrochlorin ferrochelatase: cysG (AMES_4940); uroporphyrinogen III methyltransferase / synthase: hemD.
7) Precorrin 2 <=> Sirohydrochlorin. Precorrin 2 + NAD+ <=> Sirohydrochlorin + NADH + H+ (R03947, EC 1.3.1.76). Catalysed by uroporphyrin-III C-methyltransferase / precorrin-2 dehydrogenase / sirohydrochlorin ferrochelatase: cysG.
8) Sirohydrochlorin <=> Siroheme. Siroheme + 2 H+ <=> Fe2+ + Sirohydrochlorin (R02864, EC 4.99.1.4). Catalysed by uroporphyrin-III C-methyltransferase / precorrin-2 dehydrogenase / sirohydrochlorin ferrochelatase: cysG.

## Glyoxylate cycle (module M00012, complete in this genome)
1) Acetyl-CoA + Oxaloacetate <=> Citrate. Citrate + CoA <=> Acetyl-CoA + H2O + Oxaloacetate (R00351, EC 2.3.3.1). Catalysed by citrate synthase: gltA (AMES_4794), gltA (AMES_8297), gltA (AMES_8322).
2) Citrate <=> cis-Aconitate. Citrate <=> cis-Aconitate + H2O (R01325, EC 4.2.1.3). Catalysed by aconitate hydratase: acnA (AMES_4896).
3) cis-Aconitate <=> Isocitrate. Isocitrate <=> cis-Aconitate + H2O (R01900, EC 4.2.1.3). Catalysed by aconitate hydratase: acnA.
4) Isocitrate <=> Glyoxylate. Isocitrate <=> Succinate + Glyoxylate (R00479, EC 4.1.3.1). Catalysed by isocitrate/methylisocitrate lyase: aceA (AMES_1627).
5) Acetyl-CoA + Glyoxylate <=> (S)-Malate. (S)-Malate + CoA <=> Acetyl-CoA + H2O + Glyoxylate (R00472, EC 2.3.3.9). Catalysed by malate synthase: aceB (AMES_1628), aceB (AMES_1896).
6) (S)-Malate <=> Oxaloacetate. (S)-Malate + NAD+ <=> Oxaloacetate + NADH + H+ (R00342, EC 1.1.1.37). Catalysed by malate dehydrogenase: mdh (AMES_4584).

## Threonine biosynthesis, aspartate => homoserine => threonine (module M00018, complete in this genome)
1) L-Aspartate <=> 4-Phospho-L-aspartate. ATP + L-Aspartate <=> ADP + 4-Phospho-L-aspartate (R00480, EC 2.7.2.4). Catalysed by aspartate kinase: lysC (AMES_8748).
2) 4-Phospho-L-aspartate <=> L-Aspartate 4-semialdehyde. L-Aspartate 4-semialdehyde + Orthophosphate + NADP+ <=> 4-Phospho-L-aspartate + NADPH + H+ (R02291, EC 1.2.1.11). Catalysed by aspartate-semialdehyde dehydrogenase: asd (AMES_8747).
3) L-Aspartate 4-semialdehyde <=> L-Homoserine. L-Homoserine + NAD+ <=> L-Aspartate 4-semialdehyde + NADH + H+ (R01773, EC 1.1.1.3). Catalysed by homoserine dehydrogenase: thrA (AMES_7678). Alternatively: L-Homoserine + NADP+ <=> L-Aspartate 4-semialdehyde + NADPH + H+ (R01775, EC 1.1.1.3). Catalysed by homoserine dehydrogenase: thrA.
4) L-Homoserine <=> O-Phospho-L-homoserine. ATP + L-Homoserine <=> ADP + O-Phospho-L-homoserine (R01771, EC 2.7.1.39). Catalysed by homoserine kinase: thrB (AMES_7676).
5) O-Phospho-L-homoserine <=> L-Threonine. O-Phospho-L-homoserine + H2O <=> L-Threonine + Orthophosphate (R01466, EC 4.2.3.1). Catalysed by threonine synthase: thrC (AMES_2007), thrC (AMES_4548), thrC (AMES_6588), thrC (AMES_7677).

## Lycopene biosynthesis, geranylgeranyl-PP => lycopene (module M00097, complete in this genome)
1) Geranylgeranyl diphosphate <=> Prephytoene diphosphate. 2 Geranylgeranyl diphosphate <=> Diphosphate + Prephytoene diphosphate (R02065, EC 2.5.1.32). Catalysed by 15-cis-phytoene synthase: crtB (AMES_2296), crtB (AMES_4026).
2) Prephytoene diphosphate <=> 15-cis-Phytoene. Prephytoene diphosphate <=> Diphosphate + 15-cis-Phytoene (R04218, EC 2.5.1.32). Catalysed by 15-cis-phytoene synthase: crtB.
3) 15-cis-Phytoene <=> 15,9'-dicis-Phytofluene. Reaction R09653. No gene is listed for this step.
4) 15,9'-dicis-Phytofluene <=> 9,15,9'-tricis-zeta-Carotene. Reaction R09654. No gene is listed for this step.
5) 9,15,9'-tricis-zeta-Carotene <=> 9,9'-dicis-zeta-Carotene. Reaction R09655. No gene is listed for this step.
6) 9,9'-dicis-zeta-Carotene <=> 7,9,9'-tricis-Neurosporene. Reaction R09656. No gene is listed for this step.
7) 7,9,9'-tricis-Neurosporene <=> 7,9,7',9'-tetracis-Lycopene. Reaction R09658. No gene is listed for this step.
8) 7,9,7',9'-tetracis-Lycopene <=> Lycopene. Reaction R07512. No gene is listed for this step.
9) From the product of step 2: 15-cis-Phytoene <=> all-trans-Phytofluene. 15-cis-Phytoene + Acceptor <=> all-trans-Phytofluene + Reduced acceptor (R09692, EC 1.3.99.28, 1.3.99.29, 1.3.99.31). Catalysed by phytoene desaturase: crtI (AMES_2297), crtI (AMES_4027).
10) all-trans-Phytofluene <=> all-trans-zeta-Carotene. all-trans-Phytofluene + Acceptor <=> all-trans-zeta-Carotene + Reduced acceptor (R04787, EC 1.3.99.28, 1.3.99.29, 1.3.99.31). Catalysed by phytoene desaturase: crtI.
11) all-trans-zeta-Carotene <=> all-trans-Neurosporene. all-trans-zeta-Carotene + Reduced acceptor + Oxygen <=> all-trans-Neurosporene + 2 H2O + Acceptor (R04798, EC 1.3.99.26, 1.3.99.28, 1.3.99.31). Catalysed by phytoene desaturase: crtI.
12) all-trans-Neurosporene <=> Lycopene. all-trans-Neurosporene + Reduced acceptor + Oxygen <=> Lycopene + Acceptor + 2 H2O (R04800, EC 1.3.99.26, 1.3.99.31). Catalysed by phytoene desaturase: crtI.

## Ornithine-ammonia cycle (module M00978, complete in this genome)
1) Ammonia <=> L-Glutamine. ATP + L-Glutamate + Ammonia <=> ADP + Orthophosphate + L-Glutamine (R00253, EC 6.3.1.2). Catalysed by glutamine synthetase: glnA2 (AMES_1213), glnA (AMES_1222), glnA4-1 (AMES_1794), glnA3-1 (AMES_2274), glnA3-2 (AMES_2560), glnA4-2 (AMES_2667).
2) L-Glutamine <=> Carbamoyl phosphate. 2 ATP + L-Glutamine + HCO3- + H2O <=> 2 ADP + Orthophosphate + L-Glutamate + Carbamoyl phosphate (R00575, EC 6.3.5.5). Catalysed by carbamoyl-phosphate synthase large subunit: carB (AMES_2724); carbamoyl-phosphate synthase small subunit: carA (AMES_2721).
3) Carbamoyl phosphate <=> L-Citrulline. Carbamoyl phosphate + L-Ornithine <=> Orthophosphate + L-Citrulline (R01398, EC 2.1.3.3). Catalysed by ornithine carbamoyltransferase: argF (AMES_5956).
4) L-Citrulline <=> N-(L-Arginino)succinate. ATP + L-Citrulline + L-Aspartate <=> AMP + Diphosphate + N-(L-Arginino)succinate (R01954, EC 6.3.4.5). Catalysed by argininosuccinate synthase: argG (AMES_4363).
5) N-(L-Arginino)succinate <=> L-Arginine. N-(L-Arginino)succinate <=> Fumarate + L-Arginine (R01086, EC 4.3.2.1). Catalysed by argininosuccinate lyase: argH (AMES_4702), argH (AMES_5952).
6) L-Arginine <=> CO2 + Ammonia. L-Arginine + 2 H2O <=> L-Ornithine + CO2 + 2 Ammonia (R13308, EC 3.5.3.27). Catalysed by arginine dihydrolase: AMES_0542, AMES_3598.

## Pantothenate biosynthesis, valine/L-aspartate => pantothenate (module M00119, complete in this genome)
1) L-Valine <=> 3-Methyl-2-oxobutanoic acid. Reaction R01214 (ilvE), as in step 5 of module M00019.
2) 3-Methyl-2-oxobutanoic acid <=> 2-Dehydropantoate. 5,10-Methylenetetrahydrofolate + 3-Methyl-2-oxobutanoic acid + H2O <=> Tetrahydrofolate + 2-Dehydropantoate (R01226, EC 2.1.2.11). Catalysed by 3-methyl-2-oxobutanoate hydroxymethyltransferase: panB (AMES_1202).
3) 2-Dehydropantoate <=> (R)-Pantoate. (R)-Pantoate + NADP+ <=> 2-Dehydropantoate + NADPH + H+ (R02472, EC 1.1.1.169). Catalysed by 2-dehydropantoate 2-reductase: apbA (AMES_4521), AMES_6346, apbA (AMES_7159).
4) New starting compound: L-Aspartate <=> beta-Alanine. L-Aspartate <=> beta-Alanine + CO2 (R00489, EC 4.1.1.11, 4.1.1.15). Catalysed by aspartate 1-decarboxylase: panD (AMES_4973), panD (AMES_8604); glutamate decarboxylase: gadB (AMES_8734).
5) (R)-Pantoate + beta-Alanine <=> Pantothenate. ATP + (R)-Pantoate + beta-Alanine <=> AMP + Diphosphate + Pantothenate (R02473, EC 6.3.2.1). Catalysed by pantoate--beta-alanine ligase: panC (AMES_8605).

## Leucine biosynthesis, 2-oxoisovalerate => 2-oxoisocaproate (module M00432, complete in this genome)
1) 3-Methyl-2-oxobutanoic acid + Acetyl-CoA <=> alpha-Isopropylmalate. alpha-Isopropylmalate + CoA <=> Acetyl-CoA + 3-Methyl-2-oxobutanoic acid + H2O (R01213, EC 2.3.3.13). Catalysed by 2-isopropylmalate synthase: leuA (AMES_1685), leuA (AMES_8751).
2) alpha-Isopropylmalate <=> (2R,3S)-3-Isopropylmalate. alpha-Isopropylmalate <=> 2-Isopropylmaleate + H2O (R03968, EC 4.2.1.33). Catalysed by 3-isopropylmalate/(R)-2-methylmalate dehydratase large subunit: leuC (AMES_1710); 3-isopropylmalate/(R)-2-methylmalate dehydratase small subunit: leuD (AMES_1711). Then: (2R,3S)-3-Isopropylmalate <=> 2-Isopropylmaleate + H2O (R04001, EC 4.2.1.33). Catalysed by 3-isopropylmalate/(R)-2-methylmalate dehydratase large subunit: leuC; 3-isopropylmalate/(R)-2-methylmalate dehydratase small subunit: leuD.
3) (2R,3S)-3-Isopropylmalate => 4-Methyl-2-oxopentanoate. (2R,3S)-3-Isopropylmalate + NAD+ <=> (2S)-2-Isopropyl-3-oxosuccinate + NADH + H+ (R04426, EC 1.1.1.85). Catalysed by 3-isopropylmalate dehydrogenase: leuB (AMES_1684). Then: 4-Methyl-2-oxopentanoate + CO2 <=> (2S)-2-Isopropyl-3-oxosuccinate (R01652). Non-enzymatic.

## dTDP-L-Rha biosynthesis, Glc-1P => dTDP-L-Rha (module M00793, complete in this genome)
1) D-Glucose 1-phosphate <=> dTDP-glucose. dTTP + D-Glucose 1-phosphate <=> Diphosphate + dTDP-glucose (R02328, EC 2.7.7.24). Catalysed by glucose-1-phosphate thymidylyltransferase: rfbA (AMES_0573), rfbA (AMES_5328).
2) dTDP-glucose <=> dTDP-4-oxo-6-deoxy-D-glucose. dTDP-glucose <=> dTDP-4-oxo-6-deoxy-D-glucose + H2O (R06513, EC 4.2.1.46). Catalysed by dTDP-glucose 4,6-dehydratase: rfbB (AMES_1003), rfbB (AMES_4224).
3) dTDP-4-oxo-6-deoxy-D-glucose <=> dTDP-4-dehydro-beta-L-rhamnose (R06514, EC 5.1.3.13). Catalysed by dTDP-4-dehydrorhamnose 3,5-epimerase: rfbC (AMES_0559).
4) dTDP-4-dehydro-beta-L-rhamnose <=> dTDP-L-rhamnose. dTDP-L-rhamnose + NADP+ <=> dTDP-4-dehydro-beta-L-rhamnose + NADPH + H+ (R02777, EC 1.1.1.133). Catalysed by dTDP-4-dehydrorhamnose reductase: rfbD (AMES_1005).

## C10-C20 isoprenoid biosynthesis, bacteria (module M00364, complete in this genome)
1) Dimethylallyl diphosphate + Isopentenyl diphosphate <=> Geranyl diphosphate. Dimethylallyl diphosphate + Isopentenyl diphosphate <=> Diphosphate + Geranyl diphosphate (R01658, EC 2.5.1.1). Catalysed by geranylgeranyl diphosphate synthase, type I: AMES_1508, AMES_2298, AMES_4028.
2) Geranyl diphosphate + Isopentenyl diphosphate <=> trans,trans-Farnesyl diphosphate. Geranyl diphosphate + Isopentenyl diphosphate <=> Diphosphate + trans,trans-Farnesyl diphosphate (R02003, EC 2.5.1.10). Catalysed by geranylgeranyl diphosphate synthase, type I: AMES_1508, AMES_2298, AMES_4028.
3) trans,trans-Farnesyl diphosphate + Isopentenyl diphosphate <=> Geranylgeranyl diphosphate. trans,trans-Farnesyl diphosphate + Isopentenyl diphosphate <=> Diphosphate + Geranylgeranyl diphosphate (R02061, EC 2.5.1.29). Catalysed by geranylgeranyl diphosphate synthase, type I: AMES_1508, AMES_2298, AMES_4028.

## Lysine biosynthesis, DAP aminotransferase pathway, aspartate => lysine (module M00527, partly present)
1) L-Aspartate <=> 4-Phospho-L-aspartate. Reaction R00480 (lysC), as in step 1 of module M00018.
2) 4-Phospho-L-aspartate <=> L-Aspartate 4-semialdehyde. Reaction R02291 (asd), as in step 2 of module M00018.
3) L-Aspartate 4-semialdehyde <=> (2S,4S)-4-Hydroxy-2,3,4,5-tetrahydrodipicolinate. L-Aspartate 4-semialdehyde + Pyruvate <=> (2S,4S)-4-Hydroxy-2,3,4,5-tetrahydrodipicolinate + H2O (R10147, EC 4.3.3.7). Catalysed by 4-hydroxy-tetrahydrodipicolinate synthase: dapA (AMES_6209), dapA (AMES_7318), dapA (AMES_8839).
4) (2S,4S)-4-Hydroxy-2,3,4,5-tetrahydrodipicolinate <=> 2,3,4,5-Tetrahydrodipicolinate. 2,3,4,5-Tetrahydrodipicolinate + NAD+ + H2O <=> (2S,4S)-4-Hydroxy-2,3,4,5-tetrahydrodipicolinate + NADH + H+ (R04198, EC 1.17.1.8). Catalysed by 4-hydroxy-tetrahydrodipicolinate reductase: dapB (AMES_6225). Alternatively: 2,3,4,5-Tetrahydrodipicolinate + NADP+ + H2O <=> (2S,4S)-4-Hydroxy-2,3,4,5-tetrahydrodipicolinate + NADPH + H+ (R04199, EC 1.17.1.8). Catalysed by 4-hydroxy-tetrahydrodipicolinate reductase: dapB.
5) 2,3,4,5-Tetrahydrodipicolinate <=> LL-2,6-Diaminoheptanedioate. Reaction R07613. No gene is listed for this step.
6) LL-2,6-Diaminoheptanedioate <=> meso-2,6-Diaminoheptanedioate (R02735, EC 5.1.1.7). Catalysed by diaminopimelate epimerase: dapF (AMES_2358).
7) meso-2,6-Diaminoheptanedioate <=> L-Lysine. meso-2,6-Diaminoheptanedioate <=> L-Lysine + CO2 (R00451, EC 4.1.1.20). Catalysed by diaminopimelate decarboxylase: lysA (AMES_3588), lysA (AMES_3975), lysA (AMES_5164), lysA (AMES_7679), lysA (AMES_8842).

## Menaquinone biosynthesis, chorismate (+ polyprenyl-PP) => menaquinol (module M00116, partly present)
1) Chorismate <=> Isochorismate (R01717, EC 5.4.4.2). Catalysed by isochorismate synthase: entC (AMES_8274).
2) Isochorismate <=> 2-Succinyl-5-enolpyruvyl-6-hydroxy-3-cyclohexene-1-carboxylate. Isochorismate + 2-Oxoglutarate <=> 2-Succinyl-5-enolpyruvyl-6-hydroxy-3-cyclohexene-1-carboxylate + CO2 (R08165, EC 2.2.1.9). Catalysed by 2-succinyl-5-enolpyruvyl-6-hydroxy-3-cyclohexene-1-carboxylate synthase: menD (AMES_0508).
3) 2-Succinyl-5-enolpyruvyl-6-hydroxy-3-cyclohexene-1-carboxylate <=> (1R,6R)-6-Hydroxy-2-succinylcyclohexa-2,4-diene-1-carboxylate. Reaction R08166. No gene is listed for this step.
4) (1R,6R)-6-Hydroxy-2-succinylcyclohexa-2,4-diene-1-carboxylate <=> 2-Succinylbenzoate. 2-Succinylbenzoate + H2O <=> (1R,6R)-6-Hydroxy-2-succinylcyclohexa-2,4-diene-1-carboxylate (R04031, EC 4.2.1.113). Catalysed by o-succinylbenzoate synthase: menC (AMES_3420), menC (AMES_8420).
5) 2-Succinylbenzoate <=> 2-Succinylbenzoyl-CoA. ATP + 2-Succinylbenzoate + CoA <=> AMP + Diphosphate + 2-Succinylbenzoyl-CoA (R04030, EC 6.2.1.26). Catalysed by o-succinylbenzoate---CoA ligase: menE (AMES_0506).
6) 2-Succinylbenzoyl-CoA <=> 1,4-Dihydroxy-2-naphthoyl-CoA. 2-Succinylbenzoyl-CoA <=> 1,4-Dihydroxy-2-naphthoyl-CoA + H2O (R07263, EC 4.1.3.36). Catalysed by naphthoate synthase: menB (AMES_0507).
7) 1,4-Dihydroxy-2-naphthoyl-CoA <=> 1,4-Dihydroxy-2-naphthoate. Reaction R07262. No gene is listed for this step.
8) 1,4-Dihydroxy-2-naphthoate + all-trans-Polyprenyl diphosphate <=> Demethylmenaquinol. all-trans-Polyprenyl diphosphate + 1,4-Dihydroxy-2-naphthoate <=> Demethylmenaquinol + Diphosphate + CO2 (R10757, EC 2.5.1.74). Catalysed by 1,4-dihydroxy-2-naphthoate polyprenyltransferase: menA (AMES_0504).
9) Demethylmenaquinol <=> Menaquinol. Demethylmenaquinol + S-Adenosyl-L-methionine <=> Menaquinol + S-Adenosyl-L-homocysteine (R09736, EC 2.1.1.163). Catalysed by demethylmenaquinone methyltransferase / 2-methoxy-6-polyprenyl-1,4-benzoquinol methylase: ubiE (AMES_0516).

## Shikimate pathway, phosphoenolpyruvate + erythrose-4P => chorismate (module M00022, partly present)
1) Phosphoenolpyruvate + D-Erythrose 4-phosphate <=> 2-Dehydro-3-deoxy-D-arabino-heptonate 7-phosphate. Phosphoenolpyruvate + D-Erythrose 4-phosphate + H2O <=> 2-Dehydro-3-deoxy-D-arabino-heptonate 7-phosphate + Orthophosphate (R01826, EC 2.5.1.54). Catalysed by 3-deoxy-7-phosphoheptulonate synthase: aroF (AMES_2285), aroF (AMES_2432).
2) 2-Dehydro-3-deoxy-D-arabino-heptonate 7-phosphate <=> 3-Dehydroquinate. 2-Dehydro-3-deoxy-D-arabino-heptonate 7-phosphate <=> 3-Dehydroquinate + Orthophosphate (R03083, EC 4.2.3.4). Catalysed by 3-dehydroquinate synthase: AMES_2707.
3) 3-Dehydroquinate <=> 3-Dehydroshikimate. 3-Dehydroquinate <=> 3-Dehydroshikimate + H2O (R03084, EC 4.2.1.10). Catalysed by 3-dehydroquinate dehydratase II: AMES_2708.
4) 3-Dehydroshikimate <=> Shikimate. Reaction R02413. No gene is listed for this step.
5) Shikimate <=> Shikimate 3-phosphate. ATP + Shikimate <=> ADP + Shikimate 3-phosphate (R02412, EC 2.7.1.71). Catalysed by shikimate kinase: aroK (AMES_2706).
6) Shikimate 3-phosphate <=> 5-O-(1-Carboxyvinyl)-3-phosphoshikimate. Phosphoenolpyruvate + Shikimate 3-phosphate <=> Orthophosphate + 5-O-(1-Carboxyvinyl)-3-phosphoshikimate (R03460, EC 2.5.1.19). Catalysed by 3-phosphoshikimate 1-carboxyvinyltransferase: aroA (AMES_7654).
7) 5-O-(1-Carboxyvinyl)-3-phosphoshikimate <=> Chorismate. 5-O-(1-Carboxyvinyl)-3-phosphoshikimate <=> Chorismate + Orthophosphate (R01714, EC 4.2.3.5). Catalysed by chorismate synthase: aroC (AMES_2705).

## Tryptophan biosynthesis, chorismate => tryptophan (module M00023, partly present)
1) Chorismate <=> Anthranilate. Chorismate + Ammonia <=> Anthranilate + Pyruvate + H2O (R00985, EC 4.1.3.27). Catalysed by anthranilate synthase component I: trpE (AMES_2265). Alternatively: Chorismate + L-Glutamine <=> Anthranilate + Pyruvate + L-Glutamate (R00986, EC 4.1.3.27). Catalysed by anthranilate synthase component I: trpE.
2) Anthranilate <=> N-(5-Phospho-D-ribosyl)anthranilate. N-(5-Phospho-D-ribosyl)anthranilate + Diphosphate <=> Anthranilate + 5-Phospho-alpha-D-ribose 1-diphosphate (R01073, EC 2.4.2.18). Catalysed by anthranilate phosphoribosyltransferase: trpD (AMES_2174).
3) N-(5-Phospho-D-ribosyl)anthranilate <=> 1-(2-Carboxyphenylamino)-1-deoxy-D-ribulose 5-phosphate (R03509, EC 5.3.1.24). Catalysed by phosphoribosyl isomerase A: hisA.
4) 1-(2-Carboxyphenylamino)-1-deoxy-D-ribulose 5-phosphate <=> Indoleglycerol phosphate. 1-(2-Carboxyphenylamino)-1-deoxy-D-ribulose 5-phosphate <=> Indoleglycerol phosphate + CO2 + H2O (R03508, EC 4.1.1.48). Catalysed by indole-3-glycerol phosphate synthase: trpC (AMES_2267).
5) Indoleglycerol phosphate <=> L-Tryptophan. L-Serine + Indoleglycerol phosphate <=> L-Tryptophan + D-Glyceraldehyde 3-phosphate + H2O (R02722, EC 4.2.1.20). Catalysed by tryptophan synthase alpha chain: trpA (AMES_2269); tryptophan synthase beta chain: trpB (AMES_2268); tryptophan synthase beta chain: trpB (AMES_6894).

## Riboflavin biosynthesis, plants and bacteria, GTP => riboflavin/FMN/FAD (module M00125, partly present)
1) GTP <=> 2,5-Diamino-6-(5-phospho-D-ribosylamino)pyrimidin-4(3H)-one. GTP + 4 H2O <=> Formate + 2,5-Diamino-6-(5-phospho-D-ribosylamino)pyrimidin-4(3H)-one + 2 Orthophosphate (R00425, EC 3.5.4.25). Catalysed by GTP cyclohydrolase II: ribA (AMES_3302), ribA (AMES_5193), ribA (AMES_8217), AMES_8956; 3,4-dihydroxy 2-butanone 4-phosphate synthase / GTP cyclohydrolase II: ribA (AMES_8217), ribA (AMES_2745).
2) 2,5-Diamino-6-(5-phospho-D-ribosylamino)pyrimidin-4(3H)-one <=> 5-Amino-6-(5'-phosphoribosylamino)uracil. Reaction R03459. No gene is listed for this step.
3) 5-Amino-6-(5'-phosphoribosylamino)uracil <=> 5-Amino-6-(5'-phospho-D-ribitylamino)uracil. Reaction R03458. No gene is listed for this step.
4) 5-Amino-6-(5'-phospho-D-ribitylamino)uracil <=> 5-Amino-6-(1-D-ribitylamino)uracil. Reaction R07280. No gene is listed for this step.
5) New starting compound: D-Ribulose 5-phosphate <=> L-3,4-Dihydroxybutan-2-one 4-phosphate. D-Ribulose 5-phosphate <=> L-3,4-Dihydroxybutan-2-one 4-phosphate + Formate (R07281, EC 4.1.99.12). Catalysed by 3,4-dihydroxy 2-butanone 4-phosphate synthase / GTP cyclohydrolase II: ribA.
6) 5-Amino-6-(1-D-ribitylamino)uracil + L-3,4-Dihydroxybutan-2-one 4-phosphate <=> 6,7-Dimethyl-8-(D-ribityl)lumazine. 5-Amino-6-(1-D-ribitylamino)uracil + L-3,4-Dihydroxybutan-2-one 4-phosphate <=> 6,7-Dimethyl-8-(D-ribityl)lumazine + 2 H2O + Orthophosphate (R04457, EC 2.5.1.78). Catalysed by 6,7-dimethyl-8-ribityllumazine synthase: ribH (AMES_2746).
7) 6,7-Dimethyl-8-(D-ribityl)lumazine <=> Riboflavin. 2 6,7-Dimethyl-8-(D-ribityl)lumazine <=> Riboflavin + 5-Amino-6-(1-D-ribitylamino)uracil (R00066, EC 2.5.1.9). Catalysed by riboflavin synthase: ribE (AMES_2744).
8) Riboflavin <=> FMN. ATP + Riboflavin <=> ADP + FMN (R00549, EC 2.7.1.26). Catalysed by riboflavin kinase / FMN adenylyltransferase: AMES_2487, AMES_6231.
9) FMN <=> FAD. ATP + FMN <=> Diphosphate + FAD (R00161, EC 2.7.7.2). Catalysed by riboflavin kinase / FMN adenylyltransferase: AMES_2487, AMES_6231.

## Trehalose biosynthesis, D-glucose-1P => trehalose (module M00565, partly present)
1) D-Glucose 1-phosphate <=> ADP-glucose. ATP + D-Glucose 1-phosphate <=> Diphosphate + ADP-glucose (R00948, EC 2.7.7.27). Catalysed by glucose-1-phosphate adenylyltransferase: glgC (AMES_4408).
2) ADP-glucose <=> Amylose. Reaction R02421. No gene is listed for this step.
3) Amylose <=> Starch (R02110, EC 2.4.1.18). Catalysed by 1,4-alpha-glucan branching enzyme: glgB (AMES_2571); 1,4-alpha-glucan branching enzyme: AMES_1637.
4) Starch <=> Maltodextrin. Starch + n H2O <=> (n+1) Maltodextrin (R11261, EC 3.2.1.68). Catalysed by isoamylase: glgX (AMES_2564), glgX (AMES_2567), glgX (AMES_3028).
5) Maltodextrin <=> 1-alpha-D-[(1->4)-alpha-D-Glucosyl](n-1)-alpha-D-glucopyranoside (R01824, EC 5.4.99.15). Catalysed by (1->4)-alpha-D-glucan 1-alpha-D-glucosylmutase: treY (AMES_2565).
6) 1-alpha-D-[(1->4)-alpha-D-Glucosyl](n-1)-alpha-D-glucopyranoside <=> alpha,alpha-Trehalose. 1-alpha-D-[(1->4)-alpha-D-Glucosyl](n-1)-alpha-D-glucopyranoside + H2O <=> alpha,alpha-Trehalose + Maltodextrin (R11256, EC 3.2.1.141). Catalysed by maltooligosyltrehalose trehalohydrolase: AMES_2566.

## Phenylalanine biosynthesis, chorismate => phenylpyruvate => phenylalanine (module M00024, partly present)
1) Chorismate <=> Prephenate (R01715, EC 5.4.99.5). Catalysed by chorismate mutase: AMES_0794, AMES_1164.
2) Prephenate <=> Phenylpyruvate. Prephenate <=> Phenylpyruvate + H2O + CO2 (R01373, EC 4.2.1.51). Catalysed by prephenate dehydratase: pheA (AMES_0177).
3) Phenylpyruvate <=> L-Phenylalanine. L-Phenylalanine + 2-Oxoglutarate <=> Phenylpyruvate + L-Glutamate (R00694, EC 2.6.1.9). Catalysed by histidinol-phosphate aminotransferase: hisC.

## Dihydrokalafungin biosynthesis, octaketide => dihydrokalafungin (module M00779, partly present)
1) Octaketide bicyclic intermediate <=> (S)-Chiral alcohol. Octaketide bicyclic intermediate + NADPH + H+ <=> (S)-Chiral alcohol + NADP+ (R09306, EC 1.1.1.-). Catalysed by ketoreductase RED1: AMES_6278.
2) (S)-Chiral alcohol <=> (S)-Hemiketal (R09307). Catalysed by ketoreductase RED1: AMES_6278.
3) (S)-Hemiketal <=> (S)-DNPA. (S)-Hemiketal <=> (S)-DNPA + H2O (R09308, EC 4.2.1.-). Catalysed by ketoreductase RED1: AMES_6278; dehydratase: AMES_6565.
4) (S)-DNPA <=> 6-Deoxydihydrokalafungin. Reaction R06695. No gene is listed for this step.
5) 6-Deoxydihydrokalafungin => Dihydrokalafungin. Reaction R09314 then R05705 then R06696. No gene is listed for this step.

## dTDP-D-forosamine biosynthesis (module M00802, partly present)
1) dTDP-4-oxo-6-deoxy-D-glucose <=> dTDP-3,4-dioxo-2,6-dideoxy-D-glucose. dTDP-4-oxo-6-deoxy-D-glucose <=> dTDP-3,4-dioxo-2,6-dideoxy-D-glucose + H2O (R05518, EC 4.2.1.159). Catalysed by dTDP-4-dehydro-6-deoxy-alpha-D-glucopyranose 2,3-dehydratase: AMES_0643, AMES_5337.
2) dTDP-3,4-dioxo-2,6-dideoxy-D-glucose <=> dTDP-4-oxo-2,6-dideoxy-D-glucose. dTDP-3,4-dioxo-2,6-dideoxy-D-glucose + NADPH + H+ <=> dTDP-4-oxo-2,6-dideoxy-D-glucose + NADP+ (R05526, EC 1.1.1.384). Catalysed by dTDP-3,4-didehydro-2,6-dideoxy-alpha-D-glucose 3-reductase: AMES_0640, AMES_5382.
